Shigella_0 (cgj-tang/MAMBO_MCMC_run): Streptomycin biosynthesis
Organism: Shigella flexneri 2002017
6 reactions and 8 genes.
The model file names no subsystems; reactions are grouped by the subsystem or pathway that their identifiers have in BiGG, VMH, KEGG or MetaCyc, so a group may be only a fragment of its pathway.

1. dTTP:alpha-D-glucose-1-phosphate thymidylyltransferase, EC 2.7.7.24
   Glucose-1-phosphate + TTP <=> PPi + dTDPglucose  (cytosol_0)
   Genes: (fig|591020.3.peg.2529) or (fig|591020.3.peg.4512)

2. dTDPglucose 4,6-hydro-lyase, EC 4.2.1.46
   dTDPglucose => H2O + dTDP-4-oxo-6-deoxy-D-glucose  (cytosol_0)
   Genes: (fig|591020.3.peg.4511) or (fig|591020.3.peg.2531)

3. dTDP-4-dehydro-6-deoxy-D-glucose 3,5-epimerase, EC 5.1.3.13
   dTDP-4-oxo-6-deoxy-D-glucose <=> dTDP-4-oxo-L-rhamnose  (cytosol_0)
   Genes: fig|591020.3.peg.2528

4. dTDP-6-deoxy-L-mannose:NADP+ 4-oxidoreductase, EC 1.1.1.133
   NADP + dTDP-rhamnose <=> NADPH + H+ + dTDP-4-oxo-L-rhamnose  (cytosol_0)
   Genes: (fig|591020.3.peg.2530) or (fig|591020.3.peg.2530)

5. 1D myo Inositol 3 phosphate phosphohydrolase, EC 3.1.3.25
   H2O + Inositol 3-phosphate => Phosphate + L-Inositol  (cytosol_0)
   Genes: fig|591020.3.peg.3076

6. ATP:D-glucose 6-phosphotransferase, EC 2.7.1.1, 2.7.1.2
   ATP + D-Glucose <=> ADP + H+ + D-glucose-6-phosphate  (cytosol_0)
   Genes: fig|591020.3.peg.2930